BiGGr 562_54943: Transport, Inner Membrane (part 2 of 2)
Organism: Escherichia coli (genome 562.54943)
301 reactions and 274 genes.
The model file names no subsystems; reactions are grouped by the subsystem or pathway that their identifiers have in BiGG, VMH, KEGG or MetaCyc, so a group may be only a fragment of its pathway.

reaction | equation | compartment | EC | gene rule | PMID
L-methionine S-oxide transport via ABC system (periplasm) | ATP(4-) [cytosol] + H2O [cytosol] + L-methionine (S)-S-oxide [periplasm] => ADP(3-) [cytosol] + hydron [cytosol] + L-methionine (S)-S-oxide [cytosol] + phosphate [cytosol] | several | - | - | -
isethionate transport via ABC system (periplasm) | ATP(4-) [cytosol] + H2O [cytosol] + isethionate [periplasm] => ADP(3-) [cytosol] + hydron [cytosol] + isethionate [cytosol] + phosphate [cytosol] | several | - | (PLFGEGPH_00263 and PLFGEGPH_00264 and PLFGEGPH_00265) or (PLFGEGPH_00831 and PLFGEGPH_00832 and PLFGEGPH_00834) | -
Na+/myo-inositol symporter (periplasm) | myo-inositol [periplasm] + sodium(1+) [periplasm] => myo-inositol [cytosol] + sodium(1+) [cytosol] | several | - | PLFGEGPH_03597 | -
L-methionine R-oxide transport via ABC system (periplasm) | ATP(4-) [cytosol] + H2O [cytosol] + L-methionine (R)-S-oxide [periplasm] => ADP(3-) [cytosol] + hydron [cytosol] + L-methionine (R)-S-oxide [cytosol] + phosphate [cytosol] | several | - | - | -
methanesulfonate transport via ABC system (periplasm) | ATP(4-) [cytosol] + H2O [cytosol] + methanesulfonate [periplasm] => ADP(3-) [cytosol] + hydron [cytosol] + methanesulfonate [cytosol] + phosphate [cytosol] | several | - | PLFGEGPH_00831 and PLFGEGPH_00834 and PLFGEGPH_00832 | -
maltose transport via ABC system (periplasm) | ATP(4-) [cytosol] + H2O [cytosol] + maltose [periplasm] => ADP(3-) [cytosol] + hydron [cytosol] + maltose [cytosol] + phosphate [cytosol] | several | 3.6.3.19 | PLFGEGPH_03951 and PLFGEGPH_03954 and PLFGEGPH_03950 and PLFGEGPH_03952 | -
Mannose-6-phosphate transport via phosphate antiport (periplasm) | alpha-D-mannose 6-phosphate(2-) [periplasm] + 2 phosphate [cytosol] => alpha-D-mannose 6-phosphate(2-) [cytosol] + 2 phosphate [periplasm] | several | - | PLFGEGPH_03584 | -
2-O-alpha-mannosyl-D-glycerate transport via PEP:Pyr PTS (periplasm) | 2-(alpha-D-mannosyl)-D-glycerate [periplasm] + phosphonatoenolpyruvate [cytosol] => 2-O-(6-phospho-alpha-D-mannosyl)-D-glycerate [cytosol] + pyruvate [cytosol] | several | - | PLFGEGPH_02333 and PLFGEGPH_00628 and PLFGEGPH_02334 | -
Cobinamide transport via ABC system (uptake, periplasm) | ATP(4-) [cytosol] + cobinamide [periplasm] + H2O [cytosol] => ADP(3-) [cytosol] + cobinamide [cytosol] + hydron [cytosol] + phosphate [cytosol] | several | 3.6.3.33 | PLFGEGPH_01622 and PLFGEGPH_00151 and PLFGEGPH_01620 | -
mannitol transport via PEP:Pyr PTS (periplasm) | D-mannitol [periplasm] + phosphonatoenolpyruvate [cytosol] => D-mannitol 1-phosphate(2-) [cytosol] + pyruvate [cytosol] | several | - | (PLFGEGPH_02333 and PLFGEGPH_03514 and PLFGEGPH_02334) or (PLFGEGPH_02333 and PLFGEGPH_02849 and PLFGEGPH_02848 and PLFGEGPH_02334) or (PLFGEGPH_02333 and PLFGEGPH_02619 and PLFGEGPH_02617 and PLFGEGPH_02618 and PLFGEGPH_02334) | -
NMN permease (periplasm) | NMN(-) [periplasm] => NMN(-) [cytosol] | several | - | PLFGEGPH_00649 | -
Pantothenate sodium symporter (periplasm) | sodium(1+) [periplasm] + (R)-pantothenate [periplasm] => sodium(1+) [cytosol] + (R)-pantothenate [cytosol] | several | - | PLFGEGPH_03164 | -
L-proline transport via ABC system (periplasm) | ATP(4-) [cytosol] + H2O [cytosol] + L-proline [periplasm] => ADP(3-) [cytosol] + hydron [cytosol] + phosphate [cytosol] + L-proline [cytosol] | several | - | PLFGEGPH_02591 and PLFGEGPH_02592 and PLFGEGPH_02593 | -
Na+/Proline-L symporter (periplasm) | sodium(1+) [periplasm] + L-proline [periplasm] => sodium(1+) [cytosol] + L-proline [cytosol] | several | - | PLFGEGPH_00916 | -
putrescine transport via ABC system (periplasm) | ATP(4-) [cytosol] + H2O [cytosol] + 1,4-butanediammonium [periplasm] => ADP(3-) [cytosol] + hydron [cytosol] + phosphate [cytosol] + 1,4-butanediammonium [cytosol] | several | 3.6.3.31 | (PLFGEGPH_00752 and PLFGEGPH_00753 and PLFGEGPH_00755 and PLFGEGPH_00754) or (PLFGEGPH_01347 and PLFGEGPH_01349 and PLFGEGPH_01348 and PLFGEGPH_01350) or (PLFGEGPH_01022 and PLFGEGPH_01023 and PLFGEGPH_01021 and PLFGEGPH_01020) | -
Adenosylcobalamin transport via ABC system (periplasm) | cobamamide [periplasm] + ATP(4-) [cytosol] + H2O [cytosol] => cobamamide [cytosol] + ADP(3-) [cytosol] + hydron [cytosol] + phosphate [cytosol] | several | - | PLFGEGPH_01620 and PLFGEGPH_00151 and PLFGEGPH_01622 | -
L-carnitine transport via ABC system (periplasm) | ATP(4-) [cytosol] + (R)-carnitine [periplasm] + H2O [cytosol] => ADP(3-) [cytosol] + (R)-carnitine [cytosol] + hydron [cytosol] + phosphate [cytosol] | several | - | PLFGEGPH_02593 and PLFGEGPH_02591 and PLFGEGPH_02592 | -
crotonobetaine transport via ABC system (periplasm) | ATP(4-) [cytosol] + (E)-4-(trimethylammonio)but-2-enoate [periplasm] + H2O [cytosol] => ADP(3-) [cytosol] + (E)-4-(trimethylammonio)but-2-enoate [cytosol] + hydron [cytosol] + phosphate [cytosol] | several | - | PLFGEGPH_02592 and PLFGEGPH_02591 and PLFGEGPH_02593 | -
D-ribose transport via ABC system (periplasm) | ATP(4-) [cytosol] + H2O [cytosol] + D-ribofuranose [periplasm] => ADP(3-) [cytosol] + hydron [cytosol] + phosphate [cytosol] + D-ribofuranose [cytosol] | several | 3.6.3.17 | (PLFGEGPH_04155 and PLFGEGPH_04153 and PLFGEGPH_04154 and PLFGEGPH_04156) or (PLFGEGPH_03668 and PLFGEGPH_03669 and PLFGEGPH_03667 and PLFGEGPH_03666) or (PLFGEGPH_04012 and PLFGEGPH_04010 and PLFGEGPH_04011) | -
Glycerol-3-phosphate : phosphate antiporter (periplasm) | sn-glycerol 3-phosphate(2-) [periplasm] + phosphate [cytosol] => sn-glycerol 3-phosphate(2-) [cytosol] + phosphate [periplasm] | several | - | PLFGEGPH_02153 | -
glycolate transport via sodium symport (periplasm) | glycolate [periplasm] + sodium(1+) [periplasm] => glycolate [cytosol] + sodium(1+) [cytosol] | several | - | PLFGEGPH_03989 | -
glycerol transport via channel (periplasm) | glycerol [cytosol] <=> glycerol [periplasm] | several | - | PLFGEGPH_03845 | -
H2O transport via diffusion (periplasm) | H2O [periplasm] <=> H2O [cytosol] | several | - | PLFGEGPH_00773 | -
L-glutamine transport via ABC system (periplasm) | ATP(4-) [cytosol] + L-glutamine [periplasm] + H2O [cytosol] => ADP(3-) [cytosol] + L-glutamine [cytosol] + hydron [cytosol] + phosphate [cytosol] | several | 3.6.3.21 | PLFGEGPH_00709 and PLFGEGPH_00707 and PLFGEGPH_00708 | -
L-glutamate transport via ABC system (periplasm) | ATP(4-) [cytosol] + L-glutamate(1-) [periplasm] + H2O [cytosol] => ADP(3-) [cytosol] + L-glutamate(1-) [cytosol] + hydron [cytosol] + phosphate [cytosol] | several | 3.6.3.21 | PLFGEGPH_00553 and PLFGEGPH_00555 and PLFGEGPH_00554 and PLFGEGPH_00552 | -
L-histidine transport via ABC system (periplasm) | ATP(4-) [cytosol] + H2O [cytosol] + L-histidine zwitterion [periplasm] => ADP(3-) [cytosol] + hydron [cytosol] + L-histidine zwitterion [cytosol] + phosphate [cytosol] | several | 3.6.3.21 | PLFGEGPH_02223 and PLFGEGPH_02222 and PLFGEGPH_02224 and PLFGEGPH_02225 | -
Na+/glutamate symport (periplasm) | L-glutamate(1-) [periplasm] + sodium(1+) [periplasm] => L-glutamate(1-) [cytosol] + sodium(1+) [cytosol] | several | - | PLFGEGPH_03569 | -
Glyceraldehyde facilitated diffusion (periplasm) | D-glyceraldehyde [periplasm] <=> D-glyceraldehyde [cytosol] | several | - | PLFGEGPH_03845 | -
D-glucose transport via PEP:Pyr PTS (periplasm) | D-glucopyranose [periplasm] + phosphonatoenolpyruvate [cytosol] => D-glucopyranose 6-phosphate(2-) [cytosol] + pyruvate [cytosol] | several | - | (PLFGEGPH_01529 and PLFGEGPH_02333 and PLFGEGPH_02335 and PLFGEGPH_02334) or (PLFGEGPH_00998 and PLFGEGPH_02334 and PLFGEGPH_02333 and PLFGEGPH_02335) or (PLFGEGPH_01730 and PLFGEGPH_02333 and PLFGEGPH_01729 and PLFGEGPH_01728 and PLFGEGPH_02334) | -
Urea transport via facilitate diffusion (periplasm) | carbamimidic acid [periplasm] <=> carbamimidic acid [cytosol] | several | - | PLFGEGPH_03845 | -
sn-Glycerol 3-phosphate transport via ABC system (periplasm) | ATP(4-) [cytosol] + sn-glycerol 3-phosphate(2-) [periplasm] + H2O [cytosol] => ADP(3-) [cytosol] + sn-glycerol 3-phosphate(2-) [cytosol] + hydron [cytosol] + phosphate [cytosol] | several | 3.6.3.20 | PLFGEGPH_03359 and PLFGEGPH_03358 and PLFGEGPH_03360 and PLFGEGPH_03357 | -
D-galactose transport via ABC system (periplasm) | ATP(4-) [cytosol] + alpha-D-galactose [periplasm] + H2O [cytosol] => ADP(3-) [cytosol] + alpha-D-galactose [cytosol] + hydron [cytosol] + phosphate [cytosol] | several | 3.6.3.17 | (PLFGEGPH_02060 and PLFGEGPH_02061 and PLFGEGPH_02062) or (PLFGEGPH_04153 and PLFGEGPH_04155 and PLFGEGPH_04154 and PLFGEGPH_04156) | -
arsenite efflux via ATP hydrolysis (periplasm) | arsenite(3-) [cytosol] + ATP(4-) [cytosol] + H2O [cytosol] => ADP(3-) [cytosol] + arsenite(3-) [periplasm] + hydron [cytosol] + phosphate [cytosol] | several | 3.6.3.16 | PLFGEGPH_03411 | -
cellobiose transport via PEP:Pyr PTS | cellobiose [extracellular space] + phosphonatoenolpyruvate [cytosol] => 6-phosphonato-beta-D-glucosyl-(1->4)-D-glucose(2-) [cytosol] + pyruvate [cytosol] | several | - | (PLFGEGPH_02630 and PLFGEGPH_02334 and PLFGEGPH_02333) or (PLFGEGPH_02334 and PLFGEGPH_01649 and PLFGEGPH_01648 and PLFGEGPH_01647 and PLFGEGPH_02333) | -
D-mannose transport via PEP:Pyr PTS (periplasm) | D-mannopyranose [periplasm] + phosphonatoenolpyruvate [cytosol] => alpha-D-mannose 6-phosphate(2-) [cytosol] + pyruvate [cytosol] | several | - | PLFGEGPH_01730 and PLFGEGPH_01729 and PLFGEGPH_01728 and PLFGEGPH_02334 and PLFGEGPH_02333 | -
maltose transport via PEP:Pyr PTS (periplasm) | maltose [periplasm] + phosphonatoenolpyruvate [cytosol] => alpha-maltose 6'-phosphate(2-) [cytosol] + pyruvate [cytosol] | several | - | PLFGEGPH_01529 and PLFGEGPH_02335 and PLFGEGPH_02333 and PLFGEGPH_02334 | -
D-cysteine uptake via ABC system (periplasm) | ATP(4-) [cytosol] + D-cysteine zwitterion [periplasm] + H2O [cytosol] => ADP(3-) [cytosol] + D-cysteine zwitterion [cytosol] + hydron [cytosol] + phosphate [cytosol] | several | - | - | -
D-glucose transport via ABC system (periplasm) | ATP(4-) [cytosol] + D-glucopyranose [periplasm] + H2O [cytosol] => ADP(3-) [cytosol] + D-glucopyranose [cytosol] + hydron [cytosol] + phosphate [cytosol] | several | 3.6.3.17 | PLFGEGPH_02061 and PLFGEGPH_02060 and PLFGEGPH_02062 | -
O-Acetyl-L-serine export via facilitated transport | O-acetyl-L-serine [cytosol] => O-acetyl-L-serine [periplasm] | several | - | PLFGEGPH_02499 or PLFGEGPH_01439 | -
sn-glycerol-3-phosphoglycerol transport via ABC system (periplasm) | ATP(4-) [cytosol] + sn-glycero-3-phosphoglycerol(1-) [periplasm] + H2O [cytosol] => ADP(3-) [cytosol] + sn-glycero-3-phosphoglycerol(1-) [cytosol] + hydron [cytosol] + phosphate [cytosol] | several | - | PLFGEGPH_03357 and PLFGEGPH_03358 and PLFGEGPH_03360 and PLFGEGPH_03359 | -
sn-glycerol-3-phosphoethanolamine transport via ABC system (periplasm) | ATP(4-) [cytosol] + 1-(sn-glycero-3-O-phosphonato)-1D-myo-inositol [periplasm] + H2O [cytosol] => ADP(3-) [cytosol] + 1-(sn-glycero-3-O-phosphonato)-1D-myo-inositol [cytosol] + hydron [cytosol] + phosphate [cytosol] | several | - | PLFGEGPH_03357 and PLFGEGPH_03358 and PLFGEGPH_03360 and PLFGEGPH_03359 | -
sn-glycerol-3-phosphoserine transport via ABC system (periplasm) | ATP(4-) [cytosol] + sn-glycero-3-phosphoserine(1-) [periplasm] + H2O [cytosol] => ADP(3-) [cytosol] + sn-glycero-3-phosphoserine(1-) [cytosol] + hydron [cytosol] + phosphate [cytosol] | several | - | PLFGEGPH_03357 and PLFGEGPH_03358 and PLFGEGPH_03360 and PLFGEGPH_03359 | -
phosphatidate transport via ABC system (n-C16:0, periplasm) | ATP(4-) [cytosol] + H2O [cytosol] + 1,2-dihexadecanoyl-sn-glycerol-3-phosphate(2-) [cytosol] => ADP(3-) [cytosol] + hydron [cytosol] + 1,2-dihexadecanoyl-sn-glycerol-3-phosphate(2-) [periplasm] + phosphate [cytosol] | several | - | PLFGEGPH_00812 | -
D-alanyl-D-alanine (DalaDala) transport via ABC system (periplasm) | D-alanyl-D-alanine zwitterion [periplasm] + ATP(4-) [cytosol] + H2O [cytosol] => ADP(3-) [cytosol] + D-alanyl-D-alanine zwitterion [cytosol] + hydron [cytosol] + phosphate [cytosol] | several | - | (PLFGEGPH_03456 and PLFGEGPH_03454 and PLFGEGPH_03455 and PLFGEGPH_03452 and PLFGEGPH_03453) or (PLFGEGPH_01394 and PLFGEGPH_01393 and PLFGEGPH_01390 and PLFGEGPH_01392 and PLFGEGPH_01391) | -
sn-glycerol-3-phosphoethanolamine transport via ABC system (periplasm) | ATP(4-) [cytosol] + glycerophosphatidylethanolamine [periplasm] + H2O [cytosol] => ADP(3-) [cytosol] + glycerophosphatidylethanolamine [cytosol] + hydron [cytosol] + phosphate [cytosol] | several | - | PLFGEGPH_03357 and PLFGEGPH_03358 and PLFGEGPH_03360 and PLFGEGPH_03359 | -
sn-glycerol-3-phosphocholine transport via ABC system (periplasm) | ATP(4-) [cytosol] + choline alfoscerate [periplasm] + H2O [cytosol] => ADP(3-) [cytosol] + choline alfoscerate [cytosol] + hydron [cytosol] + phosphate [cytosol] | several | - | PLFGEGPH_03357 and PLFGEGPH_03358 and PLFGEGPH_03360 and PLFGEGPH_03359 | -
1,2 diacylglycerol transport via flipping (periplasm to cytoplasm, n-C14:1) | 1,2-di-(7Z-tetradecenoyl)-sn-glycerol [periplasm] => 1,2-di-(7Z-tetradecenoyl)-sn-glycerol [cytosol] | several | - | - | -
L-Prolinylglycine (Pro-Gly) transport via ABC system (periplasm) | ATP(4-) [cytosol] + H2O [cytosol] + L-prolinylglycine zwitterion [periplasm] => ADP(3-) [cytosol] + hydron [cytosol] + phosphate [cytosol] + L-prolinylglycine zwitterion [cytosol] | several | - | PLFGEGPH_03456 and PLFGEGPH_03454 and PLFGEGPH_03452 and PLFGEGPH_03453 and PLFGEGPH_03455 | -
Fructose transport via PEP:Pyr PTS (f6p generating) (periplasm) | beta-D-fructofuranose [periplasm] + phosphonatoenolpyruvate [cytosol] => beta-D-fructofuranose 6-phosphate(2-) [cytosol] + pyruvate [cytosol] | several | - | PLFGEGPH_01729 and PLFGEGPH_01728 and PLFGEGPH_02334 and PLFGEGPH_01730 and PLFGEGPH_02333 | -
Glucose-6-phosphate transport via phosphate antiport (periplasm) | D-glucopyranose 6-phosphate(2-) [periplasm] + 2 phosphate [cytosol] => D-glucopyranose 6-phosphate(2-) [cytosol] + 2 phosphate [periplasm] | several | - | PLFGEGPH_03584 | -
(S)-Propane-1,2-diol facilitated transport (periplasm) | (S)-propane-1,2-diol [periplasm] <=> (S)-propane-1,2-diol [cytosol] | several | - | - | -
D-glucosamine transport via PEP:Pyr PTS (periplasm) | 2-ammonio-2-deoxy-D-glucopyranose [periplasm] + phosphonatoenolpyruvate [cytosol] => alpha-D-glucosamine 6-phosphate(1-) [cytosol] + pyruvate [cytosol] | several | - | PLFGEGPH_02333 and PLFGEGPH_02334 and PLFGEGPH_01730 and PLFGEGPH_01728 and PLFGEGPH_01729 | -
(R)-Propane-1,2-diol facilitated transport (periplasm) | (R)-propane-1,2-diol [periplasm] <=> (R)-propane-1,2-diol [cytosol] | several | - | - | -
KDO(2)-lipid IV A transport via ABC system (periplasm) | ATP(4-) [cytosol] + H2O [cytosol] + (KDO)2-lipid IVA(6-) [cytosol] => ADP(3-) [cytosol] + hydron [cytosol] + (KDO)2-lipid IVA(6-) [periplasm] + phosphate [cytosol] | several | - | PLFGEGPH_00812 | -
Fructose-6-phosphate transport via phosphate antiport (periplasm) | beta-D-fructofuranose 6-phosphate(2-) [periplasm] + 2 phosphate [cytosol] => beta-D-fructofuranose 6-phosphate(2-) [cytosol] + 2 phosphate [periplasm] | several | - | PLFGEGPH_03584 | -
propanal transport via channel (periplasm) | propanal [cytosol] <=> propanal [periplasm] | several | - | - | -
D-Glucosamine 6-phosphate transport via phosphate antiport (periplasm) | alpha-D-glucosamine 6-phosphate(1-) [periplasm] + 2 phosphate [cytosol] => alpha-D-glucosamine 6-phosphate(1-) [cytosol] + 2 phosphate [periplasm] | several | - | PLFGEGPH_03584 | -
phosphatidylethanolamine transport via ABC system (n-C16:0, periplasm) | ATP(4-) [cytosol] + H2O [cytosol] + 1,2-dihexadecanoyl-sn-glycero-3-phosphoethanolamine zwitterion [cytosol] => ADP(3-) [cytosol] + hydron [cytosol] + 1,2-dihexadecanoyl-sn-glycero-3-phosphoethanolamine zwitterion [periplasm] + phosphate [cytosol] | several | - | PLFGEGPH_00812 | -
1,2 diacylglycerol transport via flipping (periplasm to cytoplasm, n-C14:0) | 1,2 ditetradecanoylglycerol [periplasm] => 1,2 ditetradecanoylglycerol [cytosol] | several | - | - | -
1,2 diacylglycerol transport via flipping (periplasm to cytoplasm, n-C16:0) | 1,2-dipalmitoyl-sn-glycerol [periplasm] => 1,2-dipalmitoyl-sn-glycerol [cytosol] | several | - | - | -
1,2 diacylglycerol transport via flipping (periplasm to cytoplasm, n-C18:0) | 1,2-dioctadecanoyl-sn-glycerol [periplasm] => 1,2-dioctadecanoyl-sn-glycerol [cytosol] | several | - | - | -
phosphatidate transport via ABC system (n-C14:0, periplasm) | ATP(4-) [cytosol] + H2O [cytosol] + 1,2-dimyrsitoylphosphatidate(2-) [cytosol] => ADP(3-) [cytosol] + hydron [cytosol] + 1,2-dimyrsitoylphosphatidate(2-) [periplasm] + phosphate [cytosol] | several | - | PLFGEGPH_00812 | -
1,2 diacylglycerol transport via flipping (periplasm to cytoplasm, n-C12:0) | 1,2-dilauroyl-sn-glycerol [periplasm] => 1,2-dilauroyl-sn-glycerol [cytosol] | several | - | - | -
2-Acyl-sn-glycero-3-phosphoethanolamine (n-C14:0) transporter via facilitated diffusion (periplasm) | PE(0:0/14:0) [periplasm] => PE(0:0/14:0) [cytosol] | several | - | PLFGEGPH_02752 | -
2-Acyl-sn-glycero-3-phosphoethanolamine (n-C16:0) transporter via facilitated diffusion (periplasm) | 2-hexadecanoyl-sn-glycero-3-phosphoethanolamine zwitterion [periplasm] => 2-hexadecanoyl-sn-glycero-3-phosphoethanolamine zwitterion [cytosol] | several | - | PLFGEGPH_02752 | -
2-Acyl-sn-glycero-3-phosphoethanolamine (n-C18:0) transporter via facilitated diffusion (periplasm) | 2-octadecanoyl-sn-glycero-3-phosphoethanolamine [periplasm] => 2-octadecanoyl-sn-glycero-3-phosphoethanolamine [cytosol] | several | - | PLFGEGPH_02752 | -
phosphatidylethanolamine transport via ABC system (n-C18:0, periplasm) | ATP(4-) [cytosol] + H2O [cytosol] + 1,2-distearoylphosphatidylethanolamine zwitterion [cytosol] => ADP(3-) [cytosol] + hydron [cytosol] + 1,2-distearoylphosphatidylethanolamine zwitterion [periplasm] + phosphate [cytosol] | several | - | PLFGEGPH_00812 | -
L-Cysteinylglycine (Cys-Gly) transport via ABC system (periplasm) | ATP(4-) [cytosol] + L-cysteinylglycine zwitterion [periplasm] + H2O [cytosol] => ADP(3-) [cytosol] + L-cysteinylglycine zwitterion [cytosol] + hydron [cytosol] + phosphate [cytosol] | several | - | PLFGEGPH_03456 and PLFGEGPH_03454 and PLFGEGPH_03455 and PLFGEGPH_03452 and PLFGEGPH_03453 | -
1,2 diacylglycerol transport via flipping (periplasm to cytoplasm, n-C16:1) | 1,2-di-palmitoleoyl-2-sn-glycerol [periplasm] => 1,2-di-palmitoleoyl-2-sn-glycerol [cytosol] | several | - | - | -
1,2 diacylglycerol transport via flipping (periplasm to cytoplasm, n-C18:1) | 1,2-di-[(11Z)-octadecenoyl]glycerol [periplasm] => 1,2-di-[(11Z)-octadecenoyl]glycerol [cytosol] | several | - | - | -
Na+/Propionate symporter (periplasm) | sodium(1+) [periplasm] + propionate [periplasm] => sodium(1+) [cytosol] + propionate [cytosol] | several | - | PLFGEGPH_00916 | -
D-xylonate reversible tranposrt (periplasm) | D-xylonate [periplasm] <=> D-xylonate [cytosol] | several | - | - | -
2-Deoxy-D-glucose transport via PEP:Pyr PTS (periplasm) | 2-deoxy-D-glucopyranose [periplasm] + phosphonatoenolpyruvate [cytosol] => 2-deoxy-D-glucopyranose 6-phosphate(2-) [cytosol] + pyruvate [cytosol] | several | - | PLFGEGPH_02333 and PLFGEGPH_01728 and PLFGEGPH_01730 and PLFGEGPH_02334 and PLFGEGPH_01729 | -
arbutin transport via PEP:Pyr PTS (periplasm) | hydroquinone O-beta-D-glucopyranoside [periplasm] + phosphonatoenolpyruvate [cytosol] => arbutin 6-phosphate(2-) [cytosol] + pyruvate [cytosol] | several | - | (PLFGEGPH_03640 and PLFGEGPH_02334 and PLFGEGPH_02333) or (PLFGEGPH_02630 and PLFGEGPH_02334 and PLFGEGPH_02333) | -
pyridoxal import | pyridoxal [periplasm] => pyridoxal [cytosol] | several | - | - | -
Na+/ 2,3-Dioxo-L-gulonate symport (periplasm) | 2,3-diketogulonate [periplasm] + sodium(1+) [periplasm] => 2,3-diketogulonate [cytosol] + sodium(1+) [cytosol] | several | - | PLFGEGPH_03491 and PLFGEGPH_03493 and PLFGEGPH_03492 | -
pyridoxine import | pyridoxine [periplasm] => pyridoxine [cytosol] | several | - | - | -
pyridoxamine import | pyridoxaminium(1+) [periplasm] => pyridoxaminium(1+) [cytosol] | several | - | - | -
chitobiose transport via PEP:Pyr PTS (periplasm) | N,N'-diacetylchitobiose [periplasm] + phosphonatoenolpyruvate [cytosol] => diacetylchitobiose-6'-phosphate(2-) [cytosol] + pyruvate [cytosol] | several | - | PLFGEGPH_01649 and PLFGEGPH_01648 and PLFGEGPH_01647 and PLFGEGPH_02333 and PLFGEGPH_02334 | -
F- efflux transport | fluoride [cytosol] => fluoride [periplasm] | several | - | PLFGEGPH_00524 | -
2,3-dihydroxypropane 1-sulfonate transporter | 3-sulfopropanediol(1-) [cytosol] => 3-sulfopropanediol(1-) [periplasm] | several | - | PLFGEGPH_03792 | -
sulfoquinovose transporter | 6-sulfo-alpha-D-quinovose(1-) [periplasm] => 6-sulfo-alpha-D-quinovose(1-) [cytosol] | several | - | PLFGEGPH_03791 | -
Quinate transport (periplasm) | (-)-quinic acid [periplasm] <=> (-)-quinic acid [cytosol] | several | - | - | -
sn-Glycerol 2-phosphate transport via ABC system (periplasm) | ATP(4-) [cytosol] + glycerol 2-phosphate(2-) [periplasm] + H2O [cytosol] => ADP(3-) [cytosol] + glycerol 2-phosphate(2-) [cytosol] + hydron [cytosol] + phosphate [cytosol] | several | - | PLFGEGPH_03357 and PLFGEGPH_03360 and PLFGEGPH_03358 and PLFGEGPH_03359 | -
cystine efflux transport | L-cystine [cytosol] => L-cystine [periplasm] | several | - | PLFGEGPH_03861 | -
pseudouridine transport via permease | pseudouridine [periplasm] => pseudouridine [cytosol] | several | - | PLFGEGPH_02076 | -
Methane Transport(periplasm) | methane [cytosol] => methane [periplasm] | several | - | - | -
copper transport out via permease (no H+) | copper(1+) [cytosol] => copper(1+) [periplasm] | several | - | PLFGEGPH_03198 or PLFGEGPH_00361 or PLFGEGPH_01237 or PLFGEGPH_00472 or PLFGEGPH_04086 or PLFGEGPH_02840 or PLFGEGPH_00706 | -
CO2 transporter via diffusion (periplasm) | CO2 [periplasm] <=> CO2 [cytosol] | several | - | none (spontaneous) | -
acetaldehyde reversible transport (periplasm) | acetaldehyde [periplasm] <=> acetaldehyde [cytosol] | several | - | none (spontaneous) | -
formaldehyde transport via diffusion (periplasm) | formaldehyde [periplasm] <=> formaldehyde [cytosol] | several | - | none (spontaneous) | -
h2s transport (periplasm) | hydrogen sulfide [cytosol] => hydrogen sulfide [periplasm] | several | - | none (spontaneous) | -
hydrogen transport diffusion (periplasm) | dihydrogen [periplasm] <=> dihydrogen [cytosol] | several | - | none (spontaneous) | -
Methanol reversible transport via diffusion (periplasm) | methanol [periplasm] <=> methanol [cytosol] | several | - | none (spontaneous) | -
ethanol reversible transport via diffusion (periplasm) | ethanol [periplasm] <=> ethanol [cytosol] | several | - | none (spontaneous) | -
Dimethyl sulfoxide transport via diffusion (periplasm) | dimethyl sulfoxide [periplasm] <=> dimethyl sulfoxide [cytosol] | several | - | none (spontaneous) | -
Galactitol transport via PEP:Pyr PTS (periplasm) | galactitol [periplasm] + phosphonatoenolpyruvate [cytosol] => galactitol 1-phosphate(2-) [cytosol] + pyruvate [cytosol] | several | - | GAP | -
methylpshophonic acid abc transporter | ATP(4-) [cytosol] + H2O [cytosol] + methylphosphonate(1-) [periplasm] => ADP(3-) [cytosol] + hydron [cytosol] + methylphosphonate(1-) [cytosol] + phosphate [cytosol] | several | - | GAP | -
L-valine transport via ABC system (periplasm) | ATP(4-) [cytosol] + H2O [cytosol] + L-valine zwitterion [periplasm] => ADP(3-) [cytosol] + hydron [cytosol] + phosphate [cytosol] + L-valine zwitterion [cytosol] | several | - | PLFGEGPH_03364 and PLFGEGPH_03363 and PLFGEGPH_03367 and PLFGEGPH_03362 and PLFGEGPH_03361 | -
L-valine transport out via proton antiport (periplasm) | hydron [periplasm] + L-valine zwitterion [cytosol] => hydron [cytosol] + L-valine zwitterion [periplasm] | several | - | (PLFGEGPH_02597 and PLFGEGPH_02596) or PLFGEGPH_04066 | -
L-valine reversible transport via proton symport (periplasm) | hydron [periplasm] + L-valine zwitterion [periplasm] => hydron [cytosol] + L-valine zwitterion [cytosol] | several | - | PLFGEGPH_00298 | -
L-alanine transport via ABC system (periplasm) | L-alanine [periplasm] + ATP(4-) [cytosol] + H2O [cytosol] => ADP(3-) [cytosol] + L-alanine [cytosol] + hydron [cytosol] + phosphate [cytosol] | several | - | PLFGEGPH_03361 and PLFGEGPH_03363 and PLFGEGPH_03362 and PLFGEGPH_03367 and PLFGEGPH_03364 | -
L-alanine export via facilited diffusion | L-alanine [cytosol] => L-alanine [periplasm] | several | - | PLFGEGPH_02584 | -
L-alanine transport in via sodium symport (periplasm) | L-alanine [periplasm] + sodium(1+) [periplasm] => L-alanine [cytosol] + sodium(1+) [cytosol] | several | - | PLFGEGPH_00006 | -
L-alanine transport in via proton symport (periplasm) | L-alanine [periplasm] + hydron [periplasm] => L-alanine [cytosol] + hydron [cytosol] | several | - | PLFGEGPH_04135 or PLFGEGPH_04055 | -
L-cysteine uptake via ABC system (periplasm) | ATP(4-) [cytosol] + L-cysteine zwitterion [periplasm] + H2O [cytosol] => ADP(3-) [cytosol] + L-cysteine zwitterion [cytosol] + hydron [cytosol] + phosphate [cytosol] | several | 3.6.3.21 | PLFGEGPH_01830 and PLFGEGPH_01832 and PLFGEGPH_01829 | -
L-cysteine export via ABC system (cytoplasm to periplasm) | ATP(4-) [cytosol] + L-cysteine zwitterion [cytosol] + H2O [cytosol] => ADP(3-) [cytosol] + L-cysteine zwitterion [periplasm] + hydron [cytosol] + phosphate [cytosol] | several | 3.6.3.21 | PLFGEGPH_00785 and PLFGEGPH_00784 | -
L-cysteine export via facilitated transport | L-cysteine zwitterion [cytosol] => L-cysteine zwitterion [periplasm] | several | - | PLFGEGPH_02499 or PLFGEGPH_01439 | -
L-leucine transport via ABC system (periplasm) | ATP(4-) [cytosol] + H2O [cytosol] + L-leucine zwitterion [periplasm] => ADP(3-) [cytosol] + hydron [cytosol] + L-leucine zwitterion [cytosol] + phosphate [cytosol] | several | - | (PLFGEGPH_03362 and PLFGEGPH_03367 and PLFGEGPH_03364 and PLFGEGPH_03361 and PLFGEGPH_03363) or (PLFGEGPH_03365 and PLFGEGPH_03363 and PLFGEGPH_03362 and PLFGEGPH_03364 and PLFGEGPH_03361) | -
L-leucine transport out via proton antiport (periplasm) | hydron [periplasm] + L-leucine zwitterion [cytosol] => hydron [cytosol] + L-leucine zwitterion [periplasm] | several | - | PLFGEGPH_01708 or PLFGEGPH_04066 | -
L-leucine reversible transport via proton symport (periplasm) | hydron [periplasm] + L-leucine zwitterion [periplasm] => hydron [cytosol] + L-leucine zwitterion [cytosol] | several | - | PLFGEGPH_00298 | -
L-methionine transport via ABC system (periplasm) | ATP(4-) [cytosol] + H2O [cytosol] + L-methionine [periplasm] => ADP(3-) [cytosol] + hydron [cytosol] + L-methionine [cytosol] + phosphate [cytosol] | several | - | PLFGEGPH_00192 and PLFGEGPH_00191 and PLFGEGPH_00193 | -
L-methionine tranport out via proton antiport (periplasm) | hydron [periplasm] + L-methionine [cytosol] => hydron [cytosol] + L-methionine [periplasm] | several | - | PLFGEGPH_01708 or PLFGEGPH_04066 | -
L-serine via sodium symport (periplasm) | sodium(1+) [periplasm] + L-serine [periplasm] => sodium(1+) [cytosol] + L-serine [cytosol] | several | - | PLFGEGPH_02999 | -
L-serine export via facilitated transport | L-serine [cytosol] => L-serine [periplasm] | several | - | PLFGEGPH_01439 | -
L-serine reversible transport via proton symport (periplasm) | hydron [periplasm] + L-serine [periplasm] => hydron [cytosol] + L-serine [cytosol] | several | - | PLFGEGPH_02712 or PLFGEGPH_03024 | -
L-isoleucine transport via ABC system (periplasm) | ATP(4-) [cytosol] + H2O [cytosol] + L-isoleucine zwitterion [periplasm] => ADP(3-) [cytosol] + hydron [cytosol] + L-isoleucine zwitterion [cytosol] + phosphate [cytosol] | several | - | PLFGEGPH_03363 and PLFGEGPH_03362 and PLFGEGPH_03367 and PLFGEGPH_03364 and PLFGEGPH_03361 | -
L-isoleucine transport out via proton antiport (periplasm) | hydron [periplasm] + L-isoleucine zwitterion [cytosol] => hydron [cytosol] + L-isoleucine zwitterion [periplasm] | several | - | PLFGEGPH_04066 | -
L-isoleucine reversible transport via proton symport (periplasm) | hydron [periplasm] + L-isoleucine zwitterion [periplasm] => hydron [cytosol] + L-isoleucine zwitterion [cytosol] | several | - | PLFGEGPH_00298 | -
spermidine transport via ABC system (periplasm) | ATP(4-) [cytosol] + H2O [cytosol] + spermidine(3+) [periplasm] => ADP(3-) [cytosol] + hydron [cytosol] + phosphate [cytosol] + spermidine(3+) [cytosol] | several | 3.6.3.31 | (PLFGEGPH_01020 and PLFGEGPH_01022 and PLFGEGPH_01021 and PLFGEGPH_01023) or (PLFGEGPH_01350 and PLFGEGPH_01349 and PLFGEGPH_01348 and PLFGEGPH_01347) | -
spermidine transport out via proton antiport (periplasm) | hydron [periplasm] + spermidine(3+) [cytosol] => hydron [cytosol] + spermidine(3+) [periplasm] | several | - | PLFGEGPH_01507 and PLFGEGPH_01506 | -
Reduced glutathione via ABC system (periplasm) | ATP(4-) [cytosol] + glutathionate(1-) [periplasm] + H2O [cytosol] => ADP(3-) [cytosol] + glutathionate(1-) [cytosol] + hydron [cytosol] + phosphate [cytosol] | several | - | PLFGEGPH_00729 and PLFGEGPH_00728 and PLFGEGPH_00727 and PLFGEGPH_00730 | -
glutathione export via ABC system (cytoplasm to periplasm) | ATP(4-) [cytosol] + glutathionate(1-) [cytosol] + H2O [cytosol] => ADP(3-) [cytosol] + glutathionate(1-) [periplasm] + hydron [cytosol] + phosphate [cytosol] | several | - | PLFGEGPH_00784 and PLFGEGPH_00785 | -
glycine transport in via sodium symport (periplasm) | glycine [periplasm] + sodium(1+) [periplasm] => glycine [cytosol] + sodium(1+) [cytosol] | several | - | PLFGEGPH_00006 | -
glycine transport via facillitated diffusion | glycine [cytosol] <=> glycine [periplasm] | several | - | PLFGEGPH_03845 | -
glycine transport in via proton symport (periplasm) | glycine [periplasm] + hydron [periplasm] => glycine [cytosol] + hydron [cytosol] | several | - | PLFGEGPH_01711 or PLFGEGPH_04135 | -
beta-alanine transport in via proton symport (periplasm) | beta-alanine [periplasm] + hydron [periplasm] => beta-alanine [cytosol] + hydron [cytosol] | several | - | PLFGEGPH_04135 | -
D-alanine transport in via proton symport (periplasm) | D-alanine [periplasm] + hydron [periplasm] => D-alanine [cytosol] + hydron [cytosol] | several | - | PLFGEGPH_04135 | -
L-galactonate transport via proton symport (periplasm) | L-galactonate [periplasm] + hydron [periplasm] => L-galactonate [cytosol] + hydron [cytosol] | several | - | PLFGEGPH_04285 | -
thymine transport out via proton antiport (periplasm) | hydron [periplasm] + thymine [cytosol] => hydron [cytosol] + thymine [periplasm] | several | - | - | -
ethanolamine transport in via proton symport | ethanolaminium(1+) [periplasm] + hydron [periplasm] => ethanolaminium(1+) [cytosol] + hydron [cytosol] | several | - | - | -
L-alanyl-L-glutamate transport in via proton symport (periplasm) | L-alanyl-L-glutamate(1-) [periplasm] + hydron [periplasm] => L-alanyl-L-glutamate(1-) [cytosol] + hydron [cytosol] | several | - | PLFGEGPH_01543 or PLFGEGPH_03404 or PLFGEGPH_04055 or PLFGEGPH_00606 | -
L-alanyl-D-glutamate transport in via proton symport (periplasm) | L-alanyl-D-glutamate(1-) [periplasm] + hydron [periplasm] => L-alanyl-D-glutamate(1-) [cytosol] + hydron [cytosol] | several | - | PLFGEGPH_00606 or PLFGEGPH_01543 or PLFGEGPH_03404 or PLFGEGPH_04055 | -
Biotin transport via proton symport (periplasm) | biotinate [periplasm] + hydron [periplasm] => biotinate [cytosol] + hydron [cytosol] | several | - | - | -
D-tartrate transport via proton symport (3 H) (periplasm) | 3 hydron [periplasm] + D-tartrate(2-) [periplasm] => 3 hydron [cytosol] + D-tartrate(2-) [cytosol] | several | - | PLFGEGPH_04047 | -
quorum signal AI-2 exporter | (2R,4S)-2-methyltetrahydrofuran-2,3,3,4-tetrol [cytosol] => (2R,4S)-2-methyltetrahydrofuran-2,3,3,4-tetrol [periplasm] | several | - | PLFGEGPH_01508 | -
autoinducer-2 ABC transporter | ATP(4-) [cytosol] + H2O [cytosol] + (2R,4S)-2-methyltetrahydrofuran-2,3,3,4-tetrol [periplasm] => ADP(3-) [cytosol] + hydron [cytosol] + (2R,4S)-2-methyltetrahydrofuran-2,3,3,4-tetrol [cytosol] + phosphate [cytosol] | several | - | PLFGEGPH_01422 and PLFGEGPH_01419 and PLFGEGPH_01421 and PLFGEGPH_01420 | -
cholate transport via proton antiport | Cholate c [cytosol] + hydron [periplasm] => Cholate c [periplasm] + hydron [cytosol] | several | - | PLFGEGPH_04267 | -
4-hydroxybenzoate transport out via antiporter | 4-hydroxybenzoate [cytosol] + hydron [periplasm] => 4-hydroxybenzoate [periplasm] + hydron [cytosol] | several | - | PLFGEGPH_03147 and PLFGEGPH_03148 | -
uric acid transporter | hydron [periplasm] + 7H-purine-2,6,8-triol [periplasm] => hydron [cytosol] + 7H-purine-2,6,8-triol [cytosol] | several | - | PLFGEGPH_02804 | -
cytosine transport in via proton symport (periplasm) | cytosine [periplasm] + hydron [periplasm] => cytosine [cytosol] + hydron [cytosol] | several | - | GAP | -
Cyanate transport via proton symport (periplasm) | cyanate [periplasm] + hydron [periplasm] => cyanate [cytosol] + hydron [cytosol] | several | - | GAP | -
S-methylmethionine permease (periplasm) | hydron [periplasm] + S-methyl-L-methionine [periplasm] => hydron [cytosol] + S-methyl-L-methionine [cytosol] | several | - | GAP | -